One subsystem of AGORA2 Staphylococcus aureus subsp aureus PB32, a genome-scale metabolic model of Staphylococcus aureus subsp aureus PB32, version 2.01: 32 reactions and 31 genes.

- Water + Salicin 6-phosphate -> 2-(Hydroxymethyl)phenol + D-Glucose 6-phosphate in the cytosol. 6-phospho-beta-glucosidase (EC 3.2.1.86), encoded by D933_RS0101180.
- D-Glucose 6-phosphate <-> beta-D-glucose 6-phosphate in the cytosol. alpha-D-Glucose 6-phosphate ketol-isomerase (EC 5.3.1.9), encoded by D933_RS0105755.
- beta-D-glucose 6-phosphate <-> D-Fructose 6-phosphate in the cytosol. beta-D-Glucose 6-phosphate ketol-isomerase (EC 5.3.1.9), encoded by D933_RS0105755.
- ATP + D-Fructose 6-phosphate -> ADP + D-Fructose 1,6-bisphosphate + proton in the cytosol. Phosphofructokinase (EC 2.7.1.11), encoded by 1265302.3.1348_22.peg.
- D-Fructose 1,6-bisphosphate <-> Dihydroxyacetone phosphate + Glyceraldehyde 3-phosphate in the cytosol. Fructose-Bisphosphate Aldolase (EC 4.1.2.13), encoded by 1265302.3.106_5.peg or 1265302.3.1901_4.peg.
- Dihydroxyacetone phosphate <-> Glyceraldehyde 3-phosphate in the cytosol. Triose-Phosphate Isomerase (EC 5.3.1.1), encoded by 1265302.3.1672_45.peg.
- Glyceraldehyde 3-phosphate + Nicotinamide adenine dinucleotide + hydrogenphosphate <-> 3-Phospho-D-glyceroyl phosphate + proton + Nicotinamide adenine dinucleotide - reduced in the cytosol. Glyceraldehyde-3-Phosphate Dehydrogenase (EC 1.2.1.12, 1.2.1.59), no gene assigned.
- 3-Phospho-D-glyceroyl phosphate + Water -> 3-Phospho-D-glycerate + proton + hydrogenphosphate in the cytosol. Acylphosphatase (EC 3.6.1.7), encoded by D933_RS0107050.
- 3-Phospho-D-glycerate + ATP <-> 3-Phospho-D-glyceroyl phosphate + ADP in the cytosol. Phosphoglycerate Kinase (EC 2.7.2.3), encoded by 1265302.3.1671_30.peg.
- D-Glycerate 2-phosphate <-> 3-Phospho-D-glycerate in the cytosol. Phosphoglycerate Mutase (EC 5.4.2.1, 5.4.2.11, 5.4.2.12), encoded by 1265302.3.1673_34.peg or 1265302.3.2645_33.peg.
- D-Fructose 1,6-bisphosphate + Water -> D-Fructose 6-phosphate + hydrogenphosphate in the cytosol. Fructose-Bisphosphatase (EC 3.1.3.11), encoded by 1265302.3.1992_9.peg.
- D-Glucose 6-phosphate <-> D-Fructose 6-phosphate in the cytosol. Glucose-6-Phosphate Isomerase (EC 5.3.1.9), encoded by 1265302.3.1048_27.peg.
- D-Glucose 1-phosphate <-> D-Glucose 6-phosphate in the cytosol. Phosphoglucomutase (EC 5.4.2.2, 5.4.2.5, 5.4.2.8), no gene assigned.
- Water + Salicin 6-phosphate -> 2-(Hydroxymethyl)phenol + beta-D-glucose 6-phosphate in the cytosol. Salicin 6 phosphate glucohydrolase (EC 3.2.1.86), encoded by D933_RS0101180.
- Arbutin 6-phosphate + Water -> D-Glucose 6-phosphate + Hydroquinone in the cytosol. Arbutin 6-phosphate glucohydrolase (EC 3.2.1.86), encoded by D933_RS0101180.
- Arbutin 6-phosphate + Water -> beta-D-glucose 6-phosphate + Hydroquinone in the cytosol. Arbutin 6-phosphate glucohydrolase (EC 3.2.1.86), encoded by D933_RS0101180.
- Ethanol + Nicotinamide adenine dinucleotide <-> Acetaldehyde + proton + Nicotinamide adenine dinucleotide - reduced in the cytosol. alcohol dehydrogenase (ethanol) (EC 1.1.1.1, 1.1.1.71), encoded by D933_RS0103905 or D933_RS0108190.
- Acetaldehyde + Water + Nicotinamide adenine dinucleotide -> Acetate + 2 proton + Nicotinamide adenine dinucleotide - reduced in the cytosol. Aldehyde Dehydrogenase (Acetaldehyde, NAD) (EC 1.2.1.3, 1.2.1.5), encoded by D933_RS0101530 or D933_RS0100645.
- Acetate + ATP + Coenzyme A -> Acetyl-CoA + AMP + Diphosphate in the cytosol. Acetyl Coenzyme A Synthetase (EC 6.2.1.1), encoded by D933_RS0107170.
- S-Acetyldihydrolipoamide + Coenzyme A <-> Acetyl-CoA + dihydrolipoamide in the cytosol. pyruvate dehydrogenase (dihydrolipoamide) reversible (EC 2.3.1.12), encoded by D933_RS0104350.
- dihydrolipoamide + Nicotinamide adenine dinucleotide -> proton + lipoamide + Nicotinamide adenine dinucleotide - reduced in the cytosol. pyruvate dehydrogenase (dihydrolipoamide dehydrogenase) (EC 1.8.1.4), encoded by D933_RS0106450 or D933_RS0104355 or D933_RS0108080.
- Acetaldehyde + Thiamine diphosphate <-> Hydroxy ethyl Thiamin diphosphate in the cytosol. Thiamin diphosphate carboxylase, encoded by D933_RS0104100.
- D-Glyceraldehyde + Water + Nicotinamide adenine dinucleotide -> D-glycerate + 2 proton + Nicotinamide adenine dinucleotide - reduced in the cytosol. aldehyde dehydrogenase D glyceraldehyde NAD, encoded by D933_RS0100645 or D933_RS0101530.
- 6-Phospho-beta-D-glucosyl-(1,4)-D-glucose + Water -> D-Glucose 6-phosphate + D-glucose in the cytosol. 6-phospho-beta-glucosidase (EC 3.2.1.86), encoded by D933_RS0101180.
- beta D-glucose <-> D-glucose in the cytosol. aldose 1-epimerase (glucose), reversible (EC 5.1.3.3), encoded by D933_RS0112190.
- ATP + D-glucose -> ADP + D-Glucose 6-phosphate + proton in the cytosol. Hexokinase (D-Glucose:ATP) (EC 2.7.1.1, 2.7.1.2), encoded by D933_RS0106305.
- D-Glycerate 2-phosphate <-> Water + Phosphoenolpyruvate in the cytosol. Enolase (EC 4.2.1.11), encoded by 1265302.3.1674_3.peg.
- ADP + proton + Phosphoenolpyruvate -> ATP + Pyruvate in the cytosol. Pyruvate Kinase (EC 2.7.1.40), encoded by 1265302.3.1349_36.peg.
- L-lactate + Nicotinamide adenine dinucleotide <-> proton + Nicotinamide adenine dinucleotide - reduced + Pyruvate in the cytosol. L-Lactate Dehydrogenase (EC 1.1.1.27), encoded by D933_RS0101045 or D933_RS0110545.
- ATP + D-Fructose 1-phosphate -> ADP + D-Fructose 1,6-bisphosphate + proton in the cytosol. fructose-1-phosphate kinase (EC 2.7.1.56), encoded by D933_RS0108670 and D933_RS0100315.
- ATP + beta D-glucose -> ADP + beta-D-glucose 6-phosphate + proton in the cytosol. ATPD-glucose 6-phosphotransferase (EC 2.7.1.1), encoded by D933_RS0106305.
- ATP + D-Tagatose 6-phosphate -> ADP + proton + D-Tagatose 1,6-biphosphate in the cytosol. Phosphofructokinase (EC 2.7.1.11), encoded by (D933_RS0108670 and D933_RS0100315) or D933_RS0107360.

Genes: D933_RS0101180, D933_RS0107170, D933_RS0107050, D933_RS0103905, D933_RS0108190, D933_RS0101530, D933_RS0100645, 1265302.3.1674_3.peg, 1265302.3.106_5.peg, 1265302.3.1901_4.peg, 1265302.3.1992_9.peg, D933_RS0108670, D933_RS0100315, D933_RS0105755, D933_RS0112190, D933_RS0106305, D933_RS0101045, D933_RS0110545, D933_RS0104350, D933_RS0106450, D933_RS0104355, D933_RS0108080, 1265302.3.1348_22.peg, D933_RS0107360, 1265302.3.1048_27.peg, 1265302.3.1671_30.peg, 1265302.3.1673_34.peg, 1265302.3.2645_33.peg, 1265302.3.1349_36.peg, D933_RS0104100, 1265302.3.1672_45.peg

Subsystem: Glycolysis/gluconeogenesis